Pyruvate metabolism in an organism or community that the file does not name
Subsystem of Prevotella ruminicola (mohammadrezazargar/cowmunity1.0), a genome-scale metabolic model of an organism or community that the file does not name. It holds 7 reactions and 7 genes.
The model file names no subsystems; reactions are grouped by the subsystem or pathway that their identifiers have in BiGG, VMH, KEGG or MetaCyc, so a group may be only a fragment of its pathway.

1. (S)-Malate:NADP+ oxidoreductase(oxaloacetate-decarboxylating) (rxn00161_c0), EC 1.1.1.40
   NADP + L-Malate → NADPH + CO2 + Pyruvate  (cytosol_0)
   Genes: fig|81582.3.peg.2065

2. ATP:pyruvate,water phosphotransferase (rxn00147_c0), EC 2.7.9.2
   H2O + ATP + Pyruvate → Phosphate + AMP + Phosphoenolpyruvate + 3 H+  (cytosol_0)
   Genes: fig|81582.3.peg.1126

3. Acetyl-CoA:formate C-acetyltransferase (rxn00157_c0), EC 2.3.1.54
   Acetyl-CoA + Formate ⇌ CoA + Pyruvate  (cytosol_0)
   Genes: fig|81582.3.peg.1191 or fig|81582.3.peg.1190

4. (R)-Lactate:NAD+ oxidoreductase (rxn00500_c0), EC 1.1.1.28
   NAD + D-Lactate ⇌ NADH + Pyruvate + H+  (cytosol_0)

5. oxaloacetate carboxy lyase pyruvate forming (rxn00162_c0), EC 1.1.1.38, 1.1.1.40, 4.1.1.112
   Oxaloacetate + H+ → CO2 + Pyruvate  (cytosol_0)
   Genes: fig|81582.3.peg.2361

6. S lactate acetaldehyde lyase formate forming (rxn00542_c0), EC 4.1.2.36
   L-Lactate ⇌ Formate + Acetaldehyde  (cytosol_0)
   Genes: fig|81582.3.peg.1427

7. S Lactoylglutathione hydrolase (rxn01274_c0), EC 3.1.2.6
   H2O + (R)-S-Lactoylglutathione → GSH + H+ + D-Lactate  (cytosol_0)
   Genes: fig|81582.3.peg.2128